Benzoate degradation in Bifidobacterium gallinarum == saeculare  (metagenomic species pangenome msp_0878)
Subsystem of Gut microbiome atlas model msp_0878, a genome-scale metabolic model of Bifidobacterium gallinarum == saeculare  (metagenomic species pangenome msp_0878). It holds 3 reactions.
The model file names no subsystems; reactions are grouped by the subsystem or pathway that their identifiers have in BiGG, VMH, KEGG or MetaCyc, so a group may be only a fragment of its pathway.

reaction | equation | compartment | EC | gene rule | PMID
rxn02483: 4-Carboxymuconolactone carboxy-lyase | H+ + 4-Carboxymuconolactone ⇌ CO2 + 3-oxoadipate-enol-lactone | cytosol | 4.1.1.44 | - | -
rxn02144: 4-Carboxymethylbut-3-en-4-olide enol-lactonohydrolase | H2O + 3-oxoadipate-enol-lactone → H+ + 3-Oxoadipate | cytosol | 3.1.1.24 | - | -
rxn03864 | NADH + H+ + 2-Oxocyclohexane-1-carbonyl-CoA → NAD + 2-Hydroxycyclohexane-1-carboxyl-CoA | cytosol | 1.1.1.- | - | -